Cardiolipin Biosynthesis CL(18:0/22:6(4Z,7Z,10Z,13Z,16Z,19Z)/18:2(9Z,12Z)/18:0) (SMP0069849, PW070863)

Organism: Mus musculus
Category: Metabolite Pathway / Metabolic
Propagated by homology from SMP0028392

Reactions and transport
1. NADH + Dihydroxyacetone phosphate + Hydrogen Ion => NAD + Glycerol 3-phosphate; catalysed by Glycerol-3-phosphate dehydrogenase [NAD(+)], cytoplasmic (Gpd1)
2. Stearoyl-CoA + Glycerol 3-phosphate => Coenzyme A + LPA(18:0/0:0); catalysed by Glycerol-3-phosphate acyltransferase 1, mitochondrial (Gpam)
3. Docosahexaenoyl-CoA + LPA(18:0/0:0) => Coenzyme A + PA(18:0/22:6(4Z,7Z,10Z,13Z,16Z,19Z)); catalysed by 1-acyl-sn-glycerol-3-phosphate acyltransferase epsilon (Agpat5)
4. Transport: PA(18:0/22:6(4Z,7Z,10Z,13Z,16Z,19Z)) [Mitochondrial Outer Membrane] => PA(18:0/22:6(4Z,7Z,10Z,13Z,16Z,19Z)) [Mitochondrial Inner Membrane]
5. Cytidine triphosphate + PA(18:0/22:6(4Z,7Z,10Z,13Z,16Z,19Z)) => CDP-DG(18:0/22:6(4Z,7Z,10Z,13Z,16Z,19Z)) + Pyrophosphate; catalysed by Phosphatidate cytidylyltransferase 2 (Cds2); EC 2.7.7.41
6. CDP-DG(18:0/22:6(4Z,7Z,10Z,13Z,16Z,19Z)) + Glycerol 3-phosphate => Cytidine monophosphate + PGP(18:0/22:6(4Z,7Z,10Z,13Z,16Z,19Z)); catalysed by CDP-diacylglycerol--glycerol-3-phosphate 3-phosphatidyltransferase, mitochondrial (Pgs1); EC 2.7.8.5
7. Water + PGP(18:0/22:6(4Z,7Z,10Z,13Z,16Z,19Z)) => PG(18:0/22:6(4Z,7Z,10Z,13Z,16Z,19Z)) + Phosphate; catalysed by Phosphatidylglycerophosphatase and protein-tyrosine phosphatase 1 (Ptpmt1)
8. PG(18:0/22:6(4Z,7Z,10Z,13Z,16Z,19Z)) + CDP-DG(18:2(9Z,12Z)/18:0) => Cytidine monophosphate + CL(18:0/22:6(4Z,7Z,10Z,13Z,16Z,19Z)/18:2(9Z,12Z)/18:0); catalysed by Cardiolipin synthase (CMP-forming) (Crls1)

Linked pathways
Glycolysis via Dihydroxyacetone phosphate

Proteins
Glycerol-3-phosphate acyltransferase 1, mitochondrial (Gpam, Q61586); Phosphatidylglycerophosphatase and protein-tyrosine phosphatase 1 (Ptpmt1, Q66GT5); CDP-diacylglycerol--glycerol-3-phosphate 3-phosphatidyltransferase, mitochondrial (Pgs1, Q8BHF7); Phosphatidate cytidylyltransferase 2 (Cds2, Q99L43); 1-acyl-sn-glycerol-3-phosphate acyltransferase epsilon (Agpat5, Q9D1E8); Cardiolipin synthase (CMP-forming) (Crls1, Q80ZM8); Glycerol-3-phosphate dehydrogenase [NAD(+)], cytoplasmic (Gpd1, P13707)

Metabolites
CDP-DG(18:0/22:6(4Z,7Z,10Z,13Z,16Z,19Z)); CDP-DG(18:2(9Z,12Z)/18:0); CL(18:0/22:6(4Z,7Z,10Z,13Z,16Z,19Z)/18:2(9Z,12Z)/18:0); Coenzyme A; Cytidine monophosphate; Cytidine triphosphate; Dihydroxyacetone phosphate; Docosahexaenoyl-CoA; Glycerol 3-phosphate; Hydrogen Ion; LPA(18:0/0:0); NAD; NADH; PA(18:0/22:6(4Z,7Z,10Z,13Z,16Z,19Z)); PG(18:0/22:6(4Z,7Z,10Z,13Z,16Z,19Z)); PGP(18:0/22:6(4Z,7Z,10Z,13Z,16Z,19Z)); Phosphate; Pyrophosphate; Stearoyl-CoA; Water

Summary
Cardiolipin (CL) is an important component of the inner mitochondrial membrane where it constitutes about 20% of the total lipid composition. It is essential for the optimal function of numerous enzymes that are involved in mitochondrial energy metabolism (Wikipedia). Cardiolipin biosynthesis occurs mainly in the mitochondria, but there also exists an alternative synthesis route for CDP-diacylglycerol that takes place in the endoplasmic reticulum. This second route may supplement this pathway. All membrane-localized enzymes are coloured dark green in the image. First, dihydroxyacetone phosphate (or glycerone phosphate) from glycolysis is used by the cytosolic enzyme glycerol-3-phosphate dehydrogenase [NAD(+)] to synthesize sn-glycerol 3-phosphate. Second, the mitochondrial outer membrane enzyme glycerol-3-phosphate acyltransferase esterifies an acyl-group to the sn-1 position of sn-glycerol 3-phosphate to form 1-acyl-sn-glycerol 3-phosphate (lysophosphatidic acid or LPA). Third, the enzyme 1-acyl-sn-glycerol-3-phosphate acyltransferase converts LPA into phosphatidic acid (PA or 1,2-diacyl-sn-glycerol 3-phosphate) by esterifying an acyl-group to the sn-2 position of the glycerol backbone. PA is then transferred to the inner mitochondrial membrane to continue cardiolipin synthesis. Fourth, magnesium-dependent phosphatidate cytidylyltransferase catalyzes the conversion of PA into CDP-diacylglycerol. Fifth, CDP-diacylglycerol--glycerol-3-phosphate 3-phosphatidyltransferase synthesizes phosphatidylglycerophosphate (PGP). Sixth, phosphatidylglycerophosphatase and protein-tyrosine phosphatase dephosphorylates PGP to form phosphatidylglycerol (PG). Last, cardiolipin synthase catalyzes the synthesis of cardiolipin by transferring a phosphatidyl group from a second CDP-diacylglycerol to PG. It requires a divalent metal cation cofactor.

References
PMID 22409430